One subsystem of Gut microbiome atlas model msp_0379, a genome-scale metabolic model of Merdimonas faecis (metagenomic species pangenome msp_0379): 10 reactions.
The model file names no subsystems; reactions are grouped by the subsystem or pathway that their identifiers have in BiGG, VMH, KEGG or MetaCyc, so a group may be only a fragment of its pathway.

1. GTP 7,8-8,9-dihydrolase (pyrophosphate-forming), EC 3.5.4.25
   3 H2O + GTP → PPi + Formate + H+ + 2,5-Diamino-6-(5'-phosphoribosylamino)-4-pyrimidineone  (cytosol)

2. 2,5-Diamino-6-hydroxy-4-(5-phosphoribosylamino)-pyrimidine, EC 3.5.4.26
   H2O + H+ + 2,5-Diamino-6-(5'-phosphoribosylamino)-4-pyrimidineone → NH3 + 5-Amino-6--5-phosphoribosylaminouracil  (cytosol)

3. 5-amino-6-(5-phosphoribitylamino)uracil:NADP+ 1'-oxidoreductase, EC 1.1.1.193
   NADPH + H+ + 5-Amino-6--5-phosphoribosylaminouracil → NADP + 5-Amino-6--5-phosphoribitylaminouracil  (cytosol)

4. pyrimidine phosphatase, EC 3.1.3.-
   H2O + 5-Amino-6--5-phosphoribitylaminouracil → Phosphate + H+ + 4--1-D-Ribitylamino-5-aminouracil  (cytosol)

5. 6,7-Dimethyl-8-(1-D-ribityl)lumazine:6,7-dimethyl-8-(1-D-ribityl), EC 2.5.1.9
   4--1-D-Ribitylamino-5-aminouracil + 3-4-dihydroxy-2-butanone4-phosphate ⇌ 2 H2O + Phosphate + H+ + 6-7-Dimethyl-8--1-D-ribityllumazine  (cytosol)

6. 6,7-Dimethyl-8-(1-D-ribityl)lumazine:6,7-dimethyl-8-(1-D-ribityl), EC 2.5.1.9
   2 6-7-Dimethyl-8--1-D-ribityllumazine → Riboflavin + 4--1-D-Ribitylamino-5-aminouracil  (cytosol)

7. ATP:riboflavin 5'-phosphotransferase, EC 2.7.1.26
   ATP + Riboflavin → ADP + FMN  (cytosol)

8. FAD nucleotidohydrolase, EC 3.6.1.9, 3.6.1.18
   AMP + FMN → H2O + FAD  (cytosol)

9. ATP:FMN adenylyltransferase, EC 2.7.7.2
   ATP + FMN → PPi + FAD  (cytosol)

10. 3,4-Dihydroxy-2-butanone 4-phosphate synthase, EC 4.1.99.12
   D-Ribulose5-phosphate → Formate + H+ + 3-4-dihydroxy-2-butanone4-phosphate  (cytosol)

Subsystem: Riboflavin metabolism